Organism: Homo sapiens
Category: Metabolic

Summary:
A triglyceride (TG, triacylglycerol, TAG, or triacylglyceride) is an ester derived from glycerol and three fatty acids. Triglycerides are the main constituents of body fat in humans and other animals, as well as vegetable fat. They are also present in the blood to enable the bidirectional transference of adipose fat and blood glucose from the liver, and are a major component of human skin oils. (Wikipedia) De novo biosynthesis of triglycerides is also known as the phosphatidic acid pathway, and it is mainly associated with the liver and adipose tissue. All membrane-localized enzymes are coloured dark green in the image. First, dihydroxyacetone phosphate (or glycerone phosphate) from glycolysis is used by the cytosolic enzyme glycerol-3-phosphate dehydrogenase [NAD(+)] to synthesize sn-glycerol 3-phosphate. Second, the mitochondrial outer membrane enzyme glycerol-3-phosphate acyltransferase esterifies an acyl-group to the sn-1 position of sn-glycerol 3-phosphate to form 1-acyl-sn-glycerol 3-phosphate (lysophosphatidic acid or LPA). The next three steps are localized to the endoplasmic reticulum membrane. The enzyme 1-acyl-sn-glycerol-3-phosphate acyltransferase converts LPA into phosphatidic acid (1,2-diacyl-sn-glycerol 3-phosphate) by esterifying an acyl-group to the sn-2 position of the glycerol backbone. Next, magnesium-dependent phosphatidate phosphatase catalyzes the conversion of phosphatidic acid into diacylglycerol. Last, the enzyme diacylglycerol O-acyltransferase synthesizes triacylglycerol from diacylglycerol and a fatty acyl-CoA.

Reactions and transport:
1. NADH + Dihydroxyacetone phosphate + Hydrogen Ion => NAD + Glycerol 3-phosphate; catalyst: Glycerol-3-phosphate dehydrogenase [NAD(+)], cytoplasmic (GPD1)
2. Oleoyl-CoA + Glycerol 3-phosphate => Coenzyme A + LPA(18:1(9Z)/0:0); catalyst: Glycerol-3-phosphate acyltransferase 1, mitochondrial (GPAM)
3. LPA(18:1(9Z)/0:0) + Adrenoyl-CoA => Coenzyme A + PA(18:1(9Z)/22:4(7Z,10Z,13Z,16Z)); catalyst: 1-acyl-sn-glycerol-3-phosphate acyltransferase alpha (AGPAT1)
4. Water + PA(18:1(9Z)/22:4(7Z,10Z,13Z,16Z)) => DG(18:1(9Z)/22:4(7Z,10Z,13Z,16Z)/0:0) + Phosphate; catalyst: Phosphatidate phosphatase LPIN1 (LPIN1)
5. DG(18:1(9Z)/22:4(7Z,10Z,13Z,16Z)/0:0) + Adrenoyl-CoA => Coenzyme A + TG(18:1(9Z)/22:4(7Z,10Z,13Z,16Z)/22:4(7Z,10Z,13Z,16Z)); catalyst: Diacylglycerol O-acyltransferase 1 (DGAT1)

Linked pathways:
Glycolysis via Dihydroxyacetone phosphate

Proteins:
Glycerol-3-phosphate acyltransferase 1, mitochondrial (GPAM, Q9HCL2); Glycerol-3-phosphate dehydrogenase [NAD(+)], cytoplasmic (GPD1, P21695); 1-acyl-sn-glycerol-3-phosphate acyltransferase alpha (AGPAT1, Q99943); Diacylglycerol O-acyltransferase 1 (DGAT1, O75907); Phosphatidate phosphatase LPIN1 (LPIN1, Q14693)

Metabolites:
Adrenoyl-CoA; Coenzyme A; DG(18:1(9Z)/22:4(7Z,10Z,13Z,16Z)/0:0); Dihydroxyacetone phosphate; Glycerol 3-phosphate; Hydrogen Ion; LPA(18:1(9Z)/0:0); NAD; NADH; Oleoyl-CoA; PA(18:1(9Z)/22:4(7Z,10Z,13Z,16Z)); Phosphate; TG(18:1(9Z)/22:4(7Z,10Z,13Z,16Z)/22:4(7Z,10Z,13Z,16Z)); Water

References:
PMID 18238778, PMID 21873652, PMID 16214399, PMID 8944226, PMID 24549054, PMID 7772607, PMID 14702039, PMID 17974005

Pathway: De Novo Triacylglycerol Biosynthesis TG(18:1(9Z)/22:4(7Z,10Z,13Z,16Z)/22:4(7Z,10Z,13Z,16Z)) (SMP0022439, PW023314)